Plant polysaccharide degradation in Clostridium beijerinckii NCIMB 8052
Subsystem of AGORA2 Clostridium beijerinckii NCIMB 8052, a genome-scale metabolic model of Clostridium beijerinckii NCIMB 8052, version 2.01. It holds 7 reactions and 7 genes.

- Arabinotriose + 2 H2O -> 3 L-arabinose in the extracellular space. arabinotriose arabinosidase (EC 3.2.1.55), encoded by g.689.peg.1655.
- 390 H2O + H+ + pectins -> 390 D-Galacturonate + 195 methanol in the extracellular space. Pectin degradation, extracellular (EC 3.2.1.15), no gene assigned.
- H2O + Stachyose <-> D-Galactose + Raffinose in the cytosol. a-galactosidase (stachyose) (EC 3.2.1.22), encoded by g.689.peg.4391 or g.689.peg.4819 or g.689.peg.3045.
- H2O + Raffinose -> D-Galactose + Sucrose in the cytosol. Raffinose galactohydrolase (EC 3.2.1.22), encoded by g.689.peg.3045 or g.689.peg.4819 or g.689.peg.4391.
- H2O + Sucrose -> D-Fructose + D-glucose in the cytosol. sucrose hydrolyzing enzyme (EC 3.2.1.26), no gene assigned.
- H2O + Raffinose -> D-Fructose + Melibiose in the cytosol. raffinose hydrolyzing enzyme (EC 3.2.1.26), encoded by g.689.peg.4737 or g.689.peg.3222 or g.689.peg.3616.
- H2O + Melibiose -> D-Galactose + D-glucose in the cytosol. a-galactosidase (melibiose) (EC 3.2.1.22), encoded by g.689.peg.4391 or g.689.peg.4819 or g.689.peg.3045.

Genes: g.689.peg.1655, g.689.peg.4391, g.689.peg.4819, g.689.peg.3045, g.689.peg.4737, g.689.peg.3222, g.689.peg.3616